One subsystem of iYL1228 strain model KP12783, a genome-scale metabolic model of Klebsiella pneumoniae strain KP12783: 5 reactions and 7 genes.

- L-Glutamine + H2O => L-Glutamate + Ammonium in the cytosol. Glutaminase (EC 1.4.1.13, 1.4.7.1, 3.5.1.2), encoded by pabB or yneH.
- L-Glutamate + H2O + NAD+ <=> 2-Oxoglutarate + H+ + NADH + Ammonium in the cytosol. Glutamate dehydrogenase  NAD (EC 1.4.1.2, 1.4.1.3, 1.4.1.4), encoded by gdhA or KPN_01492.
- L-Glutamate + H2O + NADP+ <=> 2-Oxoglutarate + H+ + NADPH + Ammonium in the cytosol. Glutamate dehydrogenase (NADP) (EC 1.4.1.13, 1.4.1.3, 1.4.1.4), encoded by gdhA or KPN_01492.
- 2-Oxoglutarate + L-Glutamine + H+ + NADPH => 2 L-Glutamate + NADP+ in the cytosol. Glutamate synthase (NADPH) (EC 1.4.1.13), encoded by gltB and gltD.
- L-Glutamine + H2O => L-Glutamate + Ammonium in the periplasm. Glutaminase (EC 1.4.1.13, 1.4.7.1, 3.5.1.2), encoded by KPN_01165.

Subsystem: Glutamate Metabolism